Path2Models BMID000000141622: Xylene degradation
Organism: Micromonospora aurantiaca (strain ATCC 27029 / DSM 43813 / JCM 10878 / NBRC 16125 / INA 9442)
8 reactions and 21 genes.
The model assigns no subsystems; reactions are grouped by the KEGG pathway of their KEGG reaction, so a group may be only a fragment of its pathway. Arrows are two-way because the pipeline did not curate directions.

reaction | equation | compartment | EC | gene rule | PMID
MNXR2998_i: R05298 | pyruvate + propanal <-> 4-hydroxy-2-oxohexanoate | intracellular | 4.1.3.-, 4.1.3.39 | Micau_4938 | -
MNXR55808_i: R05297 | 2-Hydroxy-cis-hex-2,4-dienoate + H2O <-> 4-hydroxy-2-oxohexanoate | intracellular | 4.2.1.132, 4.2.1.80 | - | -
MNXR54922_i: 2-Oxo-5-methyl-cis-muconate carboxy-lyase | H(+) + 5-methyl-2-oxo-3-hexene-1,6-dioate <-> CO(2) + 2-Hydroxy-cis-hex-2,4-dienoate | intracellular | 4.1.1.77 | Micau_4937 | -
MNXR3976_i: R02601 | H2O + 2-Hydroxy-2,4-pentadienoate <-> 4-hydroxy-2-oxopentanoate | intracellular | 4.2.1.-, 4.2.1.80 | MetaCyc_GHOD_4984_MONOMER | -
MNXR2997_i: 4-hydroxy-2-oxopentanoate pyruvate-lyase (acetaldehyde-forming) | pyruvate + acetaldehyde <-> 4-hydroxy-2-oxopentanoate | intracellular | 4.1.3.39 | Micau_4938 or MetaCyc_GHOD_4982_MONOMER | -
MNXR353_i: acetaldehyde:NAD+ oxidoreductase (CoA-acetylating) | H(+) + NADH(2-) + acetyl-CoA(4-) <-> CoA + acetaldehyde + NAD(+) | intracellular | 1.2.1.10 | Micau_4939 or MetaCyc_GHOD_815_MONOMER or MetaCyc_GHOD_816_MONOMER or MetaCyc_GHOD_988_MONOMER or MetaCyc_GHOD_997_MONOMER or MetaCyc_GHOD_998_MONOMER or MetaCyc_GHOD_1470_MONOMER or MetaCyc_GHOD_1693_MONOMER or MetaCyc_GHOD_2173_MONOMER or MetaCyc_GHOD_2208_MONOMER or MetaCyc_GHOD_2244_MONOMER or MetaCyc_GHOD_2307_MONOMER or MetaCyc_GHOD_5132_MONOMER or MetaCyc_GHOD_5157_MONOMER or MetaCyc_GHOD_4983_MONOMER | -
MNXR15981_i: R05247 | H(+) + NADH(2-) + dioxygen + p-cumate <-> cis-5,6-dihydroxy-4-isopropylcyclohexa-1,3-dienecarboxylate + NAD(+) | intracellular | 1.13.11.-, 1.14.12.- | Micau_4316 | -
MNXR55633_i: 2-hydroxy-5-methyl-cis,cis-muconic semialdehyde:NAD+ 6-oxidoreductase | H2O + 2-Hydroxy-5-methyl-cis,cis-muconic semialdehyde + NAD(+) <-> H(+) + H(+) + NADH(2-) + 2-Hydroxy-5-methyl-cis,cis-muconate | intracellular | 1.2.1.32 | Micau_4941 | -

Genes: Micau_4938, MetaCyc_GHOD_4982_MONOMER, Micau_4939, MetaCyc_GHOD_815_MONOMER, MetaCyc_GHOD_816_MONOMER, MetaCyc_GHOD_988_MONOMER, MetaCyc_GHOD_997_MONOMER, MetaCyc_GHOD_998_MONOMER, MetaCyc_GHOD_1470_MONOMER, MetaCyc_GHOD_1693_MONOMER, MetaCyc_GHOD_2173_MONOMER, MetaCyc_GHOD_2208_MONOMER, MetaCyc_GHOD_2244_MONOMER, MetaCyc_GHOD_2307_MONOMER, MetaCyc_GHOD_5132_MONOMER, MetaCyc_GHOD_5157_MONOMER, MetaCyc_GHOD_4983_MONOMER, Micau_4316, Micau_4941, Micau_4937, MetaCyc_GHOD_4984_MONOMER